Model Exported from COBRA Toolbox (emilpaulitz/PCM): MetaCyc:pyridoxal 5'-phosphate salvage I
Organism: an organism or community that the file does not name
7 reactions and 2 genes.

- Adenosine 5-triphosphate + H+, proton + Pyridoxal + 0.44695 prot_standard => Adenosine 5-diphosphate + Pyridoxal phosphate in the chloroplast. ATP:pyridoxal 5'-phosphotransferase (EC 2.7.1.35), no gene assigned. Rhea 10224, 10225; KEGG R00174; MetaNetX MNXR103361. Imported from aragem model, gpr from Uniprot
- H2O, water + O2, oxygen + H+, proton + Pyridoxamine phosphate + 0.499798 prot_Q9LTX3 => Pyridoxal phosphate + Hydrogen peroxide + Ammonia in the chloroplast. pyridoxamine-5'-phosphate:oxygen oxidoreductase (deaminating) (EC 1.4.3.5), encoded by At5g49970. Rhea 15817, 15818; KEGG R00277; MetaNetX MNXR103355. Imported from aragem model, gpr from Uniprot
- O2, oxygen + Pyridoxine phosphate + 0.499798 prot_Q9LTX3 => Pyridoxal phosphate + Hydrogen peroxide in the chloroplast. pyridoxine 5'-phosphate:oxygen oxidoreductase (EC 1.4.3.5), encoded by At5g49970. Rhea 15149, 15150; KEGG R00278; MetaNetX MNXR102438. Imported from aragem model, gpr from Uniprot
- NADP+ + Pyridoxine + 3.7271 prot_Q56Y42 => NADPH + H+, proton + Pyridoxal in the chloroplast. pyridoxine:NADP+ 4-oxidoreductase (EC 1.1.1.65), encoded by At5g53580. Rhea 16129, 16130; KEGG R01708; MetaNetX MNXR103366. Imported from aragem model, gpr from Uniprot
- NADPH + H+, proton + Pyridoxal + 0.756709 prot_Q56Y42 => NADP+ + Pyridoxine in the chloroplast. pyridoxine:NADP+ 4-oxidoreductase (reversible) (EC 1.1.1.65), encoded by At5g53580. Rhea 16129, 16130; KEGG R01708; MetaNetX MNXR103366. Imported from aragem model, gpr from Uniprot
- Adenosine 5-triphosphate + H+, proton + Pyridoxine + 0.44695 prot_standard => Adenosine 5-diphosphate + Pyridoxine phosphate in the chloroplast. ATP:pyridoxine 5'-phosphotransferase (EC 2.7.1.35), no gene assigned. Rhea 25108, 25109; KEGG R01909; MetaNetX MNXR103362. Imported from aragem model, gpr from Uniprot
- Adenosine 5-triphosphate + H+, proton + Pyridoxamine + 0.44695 prot_standard => Adenosine 5-diphosphate + Pyridoxamine phosphate in the chloroplast. ATP:pyridoxal 5'-phosphotransferase (EC 2.7.1.35), no gene assigned. Rhea 25104, 25105; KEGG R02493; MetaNetX MNXR103357. Imported from aragem model, gpr from Uniprot

Genes: At5g49970, At5g53580